Glycine and Serine Metabolism in Bacillus simplex SH B26
Subsystem of EMBL GEMs Bacillus simplex SH B26, a genome-scale metabolic model of Bacillus simplex SH B26. It holds 12 reactions and 18 genes.
The model file names no subsystems; reactions are grouped by the subsystem or pathway that their identifiers have in BiGG, VMH, KEGG or MetaCyc, so a group may be only a fragment of its pathway.

reaction | equation | compartment | EC | gene rule | PMID
DSERDHr: D-serine dehydrogenase | NADP+ + D-Serine <=> 2-Aminomalonate semialdehyde + H+ + NADPH | cytosol | - | WP_061462969.1 | -
LSERDHr: L-serine dehydrogenase | NADP+ + L-Serine <=> 2-Aminomalonate semialdehyde + H+ + NADPH | cytosol | 1.1.1.276 | WP_061462969.1 or WP_061464449.1 | -
GLYCK2: Glycerate kinase | ATP + (R)-Glycerate => D-Glycerate 2-phosphate + ADP + H+ | cytosol | 2.7.1.31 | WP_061463250.1 | -
PGCD: Phosphoglycerate dehydrogenase | 3-Phospho-D-glycerate + NAD+ => 3-Phosphohydroxypyruvate + H+ + NADH | cytosol | 1.1.1.95 | WP_061463911.1 or WP_061464770.1 | -
PSERT: Phosphoserine transaminase | 3-Phosphohydroxypyruvate + L-Glutamate => 2-Oxoglutarate + O-Phospho-L-serine | cytosol | 2.6.1.52 | WP_061462024.1 | -
PSP_L: Phosphoserine phosphatase (L-serine) | H2O + O-Phospho-L-serine => Phosphate + L-Serine | cytosol | 3.1.3.3 | WP_061465937.1 | -
GHMT2r: Glycine hydroxymethyltransferase, reversible | L-Serine + 5,6,7,8-Tetrahydrofolate <=> Glycine + H2O + 5,10-Methylenetetrahydrofolate | cytosol | 2.1.2.1 | WP_061463192.1 or WP_061465713.1 | -
GLYAT: Glycine C-acetyltransferase | Acetyl-CoA + Glycine <=> L-2-Amino-3-oxobutanoate + CoA | cytosol | 2.3.1.37 | WP_061461334.1 or WP_061461541.1 | -
SERD_L: L-serine deaminase | L-Serine => Ammonium + Pyruvate | cytosol | 4.3.1.19 | WP_061462373.1 and WP_061462374.1 | -
SARCOX: Sarcosine oxidase | H2O + O2 + Sarcosine => Formaldehyde + Glycine + Hydrogen peroxide | cytosol | 1.5.3.1 | WP_061462850.1 or WP_061462976.1 | -
SERD_D: D-serine deaminase | D-Serine => Ammonium + Pyruvate | cytosol | 4.3.1.18 | WP_061463295.1 or WP_061463390.1 | -
THRD: L-threonine dehydrogenase | NAD+ + L-Threonine => L-2-Amino-3-oxobutanoate + H+ + NADH | cytosol | 1.1.1.103 | WP_061466025.1 | -